Phenylalanine, tyrosine and tryptophan biosynthesis in Tropheryma whipplei TW08/27
Subsystem of 218496.4 (emmamglass/reconstructor), a genome-scale metabolic model of Tropheryma whipplei TW08/27. It holds 12 reactions and 12 genes.
The model file names no subsystems; reactions are grouped by the subsystem or pathway that their identifiers have in BiGG, VMH, KEGG or MetaCyc, so a group may be only a fragment of its pathway.
Gene identifiers with a prefix, such as tws:TW396, appear to be sequence matches in KEGG and can belong to other species.

1. Shikimate 5-Dehydrogenase, EC 1.1.1.25, 1.1.1.282
   NADP + Shikimate <-> NADPH + 3-Dehydroshikimate + H+  (cytosol)
   Genes: tws:TW396

2. 3-DEHYDROQUINATE-DEHYDRATASE-RXN, EC 4.2.1.10
   5-Dehydroquinate <-> H2O + 3-Dehydroshikimate  (cytosol)
   Genes: tws:TW400

3. ATP:shikimate 3-phosphotransferase, EC 2.7.1.71
   ATP + Shikimate <-> 3-phosphoshikimate + ADP + H+  (cytosol)
   Genes: tws:TW398

4. 3-Phosphoshikimate 1-Carboxyvinyltransferase, EC 2.5.1.19
   Phosphoenolpyruvate + 3-phosphoshikimate -> Phosphate + 5-O--1-Carboxyvinyl-3-phosphoshikimate  (cytosol)
   Genes: tws:TW194

5. Chorismate Synthase, EC 4.2.3.5
   5-O--1-Carboxyvinyl-3-phosphoshikimate -> Phosphate + Chorismate  (cytosol)
   Genes: twh:TWT_372 or brv:CFK39_00005

6. ANS, EC 4.1.3.27
   Chorismate + L-Glutamine -> Anthranilate + Pyruvate + L-Glutamate + H+  (cytosol)
   Genes: twh:TWT_386

7. ANPRT, EC 2.4.2.18
   Anthranilate + PRPP -> N-5-phosphoribosyl-anthranilate + PPi + H+  (cytosol)
   Genes: daa:AKL17_1428

8. Chorismate Pyruvate-Lyase (Amino-Accepting; Anthranilate-Forming), EC 4.1.3.27
   NH3 + Chorismate -> H2O + Pyruvate + H+ + Anthranilate  (cytosol)
   Genes: twh:TWT_386

9. Chorismate Mutase, EC 5.4.99.5
   Chorismate -> Prephenate  (cytosol)
   Genes: twh:TWT_793

10. Prephenate Dehydrogenase, EC 1.3.1.12
   NAD + Prephenate -> NADH + CO2 + p-hydroxyphenylpyruvate  (cytosol)
   Genes: tws:TW060

11. Dahpsyn-Rxn.N, EC 2.5.1.54, 4.1.2.15
   D-Erythrose4-phosphate + H2O + Phosphoenolpyruvate -> DAHP + Phosphate  (cytosol)
   Genes: twh:TWT_215

12. 3-Dehydroquinate-Synthase-Rxn.D, EC 4.2.3.4
   DAHP -> Phosphate + 5-Dehydroquinate  (cytosol)
   Genes: tws:TW399

Genes: tws:TW396, tws:TW398, twh:TWT_215, twh:TWT_386, twh:TWT_372, brv:CFK39_00005, twh:TWT_793, tws:TW400, tws:TW060, tws:TW194, daa:AKL17_1428, tws:TW399